One subsystem of A_ferroxidans_model (morganerobert/MEMOTE-scores-Microbacterium-sp.CGR1-Acidithiobacillus-ferroxidans), a genome-scale metabolic model of an organism or community that the file does not name: 6 reactions.
The model file names no subsystems; reactions are grouped by the subsystem or pathway that their identifiers have in BiGG, VMH, KEGG or MetaCyc, so a group may be only a fragment of its pathway.

1. adenylyl-sulfate kinase, EC 2.7.1.25
   ATP + Adenylylsulfate ⇌ H+ + ADP + 3-Phosphoadenylyl_sulfate  (cytoplasm)

2. 3-phospho-adenylylsulfate reductase, EC 1.8.4.8
   2 H+ + 3-Phosphoadenylyl_sulfate + Thioredoxin_1 → PAP + Sulfite + Thioredoxin 1 disulfide  (cytoplasm)

3. 3,5-bisphosphate nucleotidase, EC 3.1.3.7, 3.1.3.97
   H2O + PAP → Orthophosphate + AMP  (cytoplasm)

4. serine O-acetyltransferase, EC 2.3.1.30
   Acetyl-CoA + L-Serine ⇌ CoA + O3-Acetyl-L-serine  (cytoplasm)

5. cysteine synthase, EC 2.5.1.47, 2.5.1.65
   O3-Acetyl-L-serine + H2S → H+ + Acetate + L-Cysteine  (cytoplasm)

6. alanyl aminopeptidase (cys-gly), EC 3.4.11.1, 3.4.11.2, 3.4.11.23
   H2O + Cys-Gly ⇌ L-Cysteine + Glycine  (cytoplasm)

Subsystem: Cysteine Metabolism